One subsystem of 761_or_mb1_mdr_rdr_dp_mb2_lib_bz_fix (JorgeAEP/JorgeEspejel_MasterThesis), a genome-scale metabolic model of an organism or community that the file does not name: 4 reactions and 3 genes.
The model file names no subsystems; reactions are grouped by the subsystem or pathway that their identifiers have in BiGG, VMH, KEGG or MetaCyc, so a group may be only a fragment of its pathway.

reaction | equation | compartment | EC | gene rule | PMID
2 5 diketo D gluconate reductase | 2,5-diketo-D-gluconate + H+ + NADPH → 2-Dehydro-D-gluconate + NADP+ | cytosol | - | CMKDEE_00616 | -
Ketoglutarate semialdehyde dehydrogenase | 2 5 Dioxopentanoate + H2O + NADP+ ⇌ 2-Oxoglutarate + 2 H+ + NADPH | cytosol | - | CMKDEE_04365 | -
Galacturonate dehydrogenase | D-Galacturonate + H2O + NAD+ ⇌ D-Galactarate + 2 H+ + NADH | cytosol | - | CMKDEE_01915 | -
Glucoronate dehydrogenase | D-Glucuronate + H2O + NAD+ ⇌ D-Glucarate + 2 H+ + NADH | cytosol | - | CMKDEE_01915 | -

Genes: CMKDEE_00616, CMKDEE_04365, CMKDEE_01915

Subsystem: Alternate Carbon, Ascorbate and Aldarate Metabolism